iBsu1147 (felipeg210303/GEMcompare): Methylglyoxal Metabolism
Organism: Bacillus subtilis subsp. subtilis str. 168
3 reactions and 9 genes.
The model file names no subsystems; reactions are grouped by the subsystem or pathway that their identifiers have in BiGG, VMH, KEGG or MetaCyc, so a group may be only a fragment of its pathway.

reaction | equation | compartment | EC | gene rule | PMID
MGSA: Methylglyoxal synthase (EC 4.2.3.3) | Glycerone phosphate → H+ + Methylglyoxal + Orthophosphate | cytosol | 4.2.3.3 | mgsA [BSU22480] | -
LGTHL: Possible glyoxylase family protein (Lactoylglutathione lyase) (EC 4.4.1.5);Glyoxalase family protein(BSU07160);Lactoylglutathione lyase and related lyases(BSU23930);Lactoylglutathione lyase and related lyases(BSU26940);Lactoylglutathione lyase and related lyases(BSU32660);Lactoylglutathione lyase and related lyases(BSU38370) | (R)-S-Lactoylglutathione ⇌ Glutathione + Methylglyoxal | cytosol | 4.4.1.5 | yetH [BSU07160] or glxA [BSU38370] or yyaH [BSU40860] or yqjC [BSU23930] or yraH [BSU26940] or glxB [BSU32660] | -
GLYOX: Metallo-beta-lactamase family protein;Similar to Hydroxyacylglutathione hydrolase, but in an organism lacking glutathione biosynthesis(BSU24790) | H2O + (R)-S-Lactoylglutathione → Glutathione + H+ + (R)-Lactate | cytosol | 3.1.2.6 | yqgX [BSU24790] or pksB [BSU17090] | -

Genes: mgsA, yqgX, pksB, yetH, glxA, yyaH, yqjC, yraH, glxB